AAA044O16 (celawson87/reverseEcology): Citrate cycle (TCA cycle)
Organism: an organism or community that the file does not name
10 reactions and 8 genes.
The model file names no subsystems; reactions are grouped by the subsystem or pathway that their identifiers have in BiGG, VMH, KEGG or MetaCyc, so a group may be only a fragment of its pathway.

reaction | equation | compartment | EC | gene rule | PMID
rxn01387_c: Isocitrate:NADP+ oxidoreductase (decarboxylating) | NADP + Isocitrate <=> H+ + NADPH + Oxalosuccinate | cytosol | 1.1.1.42 | AAA044O16_CDS_1636 | -
rxn00199_c: Oxalosuccinate:NADP+ oxidoreductase (decarboxylating) | Oxalosuccinate + H+ => CO2 + 2-Oxoglutarate | cytosol | 1.1.1.42, 4.1.1.- | AAA044O16_CDS_1636 | -
rxn00441_c: 2-Oxoglutarate:Thiamin diphosphate 2-oxidoreductase(decarboxylating | 2-Oxoglutarate + TPP + H+ => 3-Carboxy-1-hydroxypropyl-ThPP + CO2 | cytosol | 1.2.4.2 | AAA044O16_CDS_2135 | -
rxn02376_c: 3-Carboxy-1-hydroxypropyl-ThPP:lipoamde | 3-Carboxy-1-hydroxypropyl-ThPP + Lipoamide <=> S-Succinyldihydrolipoamide + TPP | cytosol | 1.2.4.2 | AAA044O16_CDS_2135 | -
rxn00248_c: (S)-malate:NAD+ oxidoreductase | L-Malate + NAD <=> NADH + Oxaloacetate + H+ | cytosol | 1.1.1.299, 1.1.1.37 | AAA044O16_CDS_1637 | -
rxn00256_c: Citrate oxaloacetate-lyase ((pro-3S)-CH2COO- -> acetyl-CoA) | H2O + Oxaloacetate + Acetyl-CoA => H+ + Citrate + CoA | cytosol | 2.3.3.1, 2.3.3.16, 2.3.3.3 | AAA044O16_CDS_2227 | -
rxn00974_c: citrate hydro-lyase | Citrate <=> cis-Aconitate + H2O | cytosol | 4.2.1.3, 4.2.1.4 | unknown gene and AAA044O16_CDS_2622 | -
rxn01388_c: isocitrate hydro-lyase | Isocitrate <=> cis-Aconitate + H2O | cytosol | 4.2.1.3 | unknown gene and AAA044O16_CDS_2622 | -
rxn00799_c: (S)-Malate hydro-lyase | L-Malate <=> H2O + Fumarate | cytosol | 4.2.1.2 | AAA044O16_CDS_2169 | -
rxn00285_c: Succinate:CoA ligase (ADP-forming) | CoA + ATP + Succinate <=> Phosphate + ADP + Succinyl-CoA | cytosol | 6.2.1.5 | AAA044O16_CDS_1644 and AAA044O16_CDS_1643 | -